Gut microbiome atlas model msp_1125: Valine, leucine and isoleucine biosynthesis
Organism: Eggerthella sp. CAG:368 (metagenomic species pangenome msp_1125)
13 reactions.
The model file names no subsystems; reactions are grouped by the subsystem or pathway that their identifiers have in BiGG, VMH, KEGG or MetaCyc, so a group may be only a fragment of its pathway.

1. rxn00735, EC 1.1.1.85
   NADH + CO2 + 2-Oxobutyrate <-> NAD + D-erythro-3-Methylmalate  (cytosol)

2. rxn02751
   H2O + Citraconate <-> D-erythro-3-Methylmalate  (cytosol)

3. L-Valine:pyruvate aminotransferase (rxn00904), EC 2.6.1.66
   Pyruvate + L-Valine <-> L-Alanine + 3-Methyl-2-oxobutanoate  (cytosol)

4. 3-Carboxy-3-hydroxy-4-methylpentanoate 3-methyl-2-oxobutanoate-lyase (rxn00902), EC 2.3.3.13, 4.1.3.12
   H2O + Acetyl-CoA + 3-Methyl-2-oxobutanoate -> CoA + H+ + 2-Isopropylmalate  (cytosol)

5. 2-Isopropylmalate hydro-lyase (rxn02789), EC 4.2.1.33
   2-Isopropylmalate <-> H2O + 2-Isopropylmaleate  (cytosol)

6. 3-Isopropylmalate hydro-lyase (rxn02811), EC 4.2.1.33
   3-Isopropylmalate <-> H2O + 2-Isopropylmaleate  (cytosol)

7. (R)-2-Methylmalate hydro-lyase (rxn02749), EC 4.2.1.35
   D-Citramalate <-> H2O + Citraconate  (cytosol)

8. 3-Isopropylmalate:NAD+ oxidoreductase (rxn03062), EC 1.1.1.85
   NAD + 3-Isopropylmalate <-> NADH + H+ + 2-isopropyl-3-oxosuccinate  (cytosol)

9. (R)-2,3-Dihydroxy-3-methylbutanoate:NADP+ oxidoreductase (rxn03068), EC 1.1.1.86
   NADPH + H+ + 2-Oxo-3-hydroxyisovalerate -> NADP + 2,3-Dihydroxy-isovalerate  (cytosol)

10. 2-aceto-2-hydroxybutanoate synthase (rxn08043), EC 4.1.3.18
   Pyruvate + H+ + 2-Oxobutyrate -> CO2 + 2-Aceto-2-hydroxybutanoate  (cytosol)

11. (S)-2-Aceto-2-hydroxybutanoate:NADP+ oxidoreductase (isomerizing) (rxn03436), EC 1.1.1.86, 5.4.99.3
   2-Aceto-2-hydroxybutanoate <-> (R)-3-Hydroxy-3-methyl-2-oxopentanoate  (cytosol)

12. (R)-2,3-Dihydroxy-3-methylpentanoate:NADP+ oxidoreductase (rxn03435), EC 1.1.1.86
   NADPH + H+ + (R)-3-Hydroxy-3-methyl-2-oxopentanoate -> NADP + 2,3-Dihydroxy-3-methylvalerate  (cytosol)

13. (R)-2,3-Dihydroxy-3-methylpentanoate hydro-lyase (rxn03437), EC 4.2.1.9
   2,3-Dihydroxy-3-methylvalerate -> H2O + 3MOP  (cytosol)